AGORA2 Escherichia coli TW11681: Glutamate metabolism
Organism: Escherichia coli TW11681
11 reactions and 17 genes.

reaction | equation | compartment | EC | gene rule | PMID
glutamate racemase | D-Glutamate <-> L-glutamate | cytosol | 5.1.1.3 | 913088.3.3133.peg | -
4-aminobutyrate transaminase | 4-Aminobutanoate + 2-Oxoglutarate <-> L-glutamate + Succinic semialdehyde | cytosol | 2.6.1.19 | ESG_RS0118650 or ESG_RS0100245 | -
L-Alanine Transaminase | 2-Oxoglutarate + L-alanine <-> L-glutamate + Pyruvate | cytosol | 2.6.1.2 | 913088.3.2327.peg | -
Glutamine Synthetase | ATP + L-glutamate + Ammonium -> ADP + L-glutamine + H+ + phosphate | cytosol | 6.3.1.2 | 913088.3.848_18.peg | -
glutaminase | L-glutamine + H2O -> L-glutamate + Ammonium | cytosol | 1.4.1.13, 1.4.7.1, 3.5.1.2, 3.5.1.38, 4.3.3.6, 6.3.4.2, 6.3.5.2, 6.3.5.4, 6.3.5.5 | 913088.3.1332.peg or 913088.3.4334.peg | -
Glutamate Decarboxylase | L-glutamate + H+ -> 4-Aminobutanoate + CO2 | cytosol | 4.1.1.15 | ESG_RS0124575 or ESG_RS0102435 | -
glutamate dehydrogenase (NADP) | L-glutamate + H2O + NADP+ <-> 2-Oxoglutarate + H+ + NADPH + Ammonium | cytosol | 1.4.1.4 | 913088.3.2980_8.peg | -
L-Glutamate:NADP+ oxidoreductase (transaminating) | 2 L-glutamate + NADP+ <-> 2-Oxoglutarate + L-glutamine + H+ + NADPH | cytosol | 1.4.1.13 | ESG_RS0117630 and (ESG_RS0117635 or ESG_RS0122760) | -
glutamate synthase (NADH2) | 2-Oxoglutarate + L-glutamine + H+ + NADH -> 2 L-glutamate + NAD+ | cytosol | 1.4.1.13 | 913088.3.2884_2.peg or 913088.3.3536_1.peg or 913088.3.3537_2.peg | -
1-pyrroline-5-carboxylate dehydrogenase | 1-Pyrroline-5-carboxylate + 2 H2O + NAD+ -> L-glutamate + H+ + NADH | cytosol | 1.5.1.12 | ESG_RS0119335 | -
1-pyrroline-5-carboxylate dehydrogenase | L-Glutamate 5-semialdehyde + H2O + NAD+ -> L-glutamate + 2 H+ + NADH | cytosol | 1.5.1.12 | ESG_RS0119335 | -

Genes: ESG_RS0118650, ESG_RS0100245, 913088.3.2327.peg, 913088.3.848_18.peg, ESG_RS0124575, ESG_RS0102435, 913088.3.2980_8.peg, 913088.3.1332.peg, 913088.3.4334.peg, ESG_RS0117630, ESG_RS0117635, ESG_RS0122760, 913088.3.3133.peg, 913088.3.2884_2.peg, 913088.3.3536_1.peg, 913088.3.3537_2.peg, ESG_RS0119335